Organism: Bos taurus
Category: Metabolite Pathway / Metabolic
Propagated by homology from SMP0026738

Description:
A triglyceride (TG, triacylglycerol, TAG, or triacylglyceride) is an ester derived from glycerol and three fatty acids. Triglycerides are the main constituents of body fat in humans and other animals, as well as vegetable fat. They are also present in the blood to enable the bidirectional transference of adipose fat and blood glucose from the liver, and are a major component of human skin oils. (Wikipedia) De novo biosynthesis of triglycerides is also known as the phosphatidic acid pathway, and it is mainly associated with the liver and adipose tissue. All membrane-localized enzymes are coloured dark green in the image. First, dihydroxyacetone phosphate (or glycerone phosphate) from glycolysis is used by the cytosolic enzyme glycerol-3-phosphate dehydrogenase [NAD(+)] to synthesize sn-glycerol 3-phosphate. Second, the mitochondrial outer membrane enzyme glycerol-3-phosphate acyltransferase esterifies an acyl-group to the sn-1 position of sn-glycerol 3-phosphate to form 1-acyl-sn-glycerol 3-phosphate (lysophosphatidic acid or LPA). The next three steps are localized to the endoplasmic reticulum membrane. The enzyme 1-acyl-sn-glycerol-3-phosphate acyltransferase converts LPA into phosphatidic acid (1,2-diacyl-sn-glycerol 3-phosphate) by esterifying an acyl-group to the sn-2 position of the glycerol backbone. Next, magnesium-dependent phosphatidate phosphatase catalyzes the conversion of phosphatidic acid into diacylglycerol. Last, the enzyme diacylglycerol O-acyltransferase synthesizes triacylglycerol from diacylglycerol and a fatty acyl-CoA.

References:
PMID 16305752, PMID 16276094, PMID 11860120, PMID 19393038, PMID 11827942, PMID 12077321

Pathway: De Novo Triacylglycerol Biosynthesis TG(8:0/17:0/19:0) (SMP0158594)